AraGEM3 (AsaLap/PlantGEMs), a genome-scale metabolic model of Arabidopsis thaliana: subsystems with one or two reactions (part 2 of 2)

- GTP_c + IMP + L-Aspartate_c <=> GDP + Orthophosphate_c + N6-(1,2-Dicarboxyethyl)-AMP in the cytosol. adenylosuccinate synthetase (ADSS) (EC 6.3.4.4), no gene assigned.
- N6-(1,2-Dicarboxyethyl)-AMP <=> Fumarate + AMP_c in the cytosol. adenylosuccinate lyase, putative / adenylosuccinase, putative (EC 4.3.2.2), encoded by AT1G36280 or AT4G18440.
Subsystem: Alanine and aspartate metabolism; Purine metabolism

- ATP_c + L-Citrulline_c + L-Aspartate_c <=> AMP_c + Pyrophosphate_c + N-(L-Arginino)succinate in the cytosol. arginosuccinate synthase family (EC 6.3.4.5), encoded by AT4G24830.
- N-(L-Arginino)succinate <=> Fumarate + L-Arginine in the cytosol. argininosuccinate lyase (AtArgH) (EC 4.3.2.1), encoded by AT5G10920.
Subsystem: Alanine and aspartate metabolism; Arginine and proline metabolism; Urea cycle and metabolism of amino groups

- L-Leucine + 2-Oxoglutarate_c <=> 4-Methyl-2-oxopentanoate + L-Glutamate_c in the cytosol. branched-chain amino acid aminotransferase 1 / branched-chain amino acid transaminase 1 (BCAT1) (EC 2.6.1.6, 2.6.1.67), no gene assigned.
Subsystem: Valine, leucine and isoleucine biosynthesis; Valine, leucine and isoleucine degradation

- Inositol 1-phosphate + H2O_c <=> myo-Inositol + Orthophosphate_c in the cytosol. inositol-1(or 4)-monophosphatase, putative / inositol monophosphatase, putative / IMPase, putative (EC 3.1.3.25), encoded by VTC4.
Subsystem: Inositol phosphate metabolism; Phosphatidylinositol signaling system; Streptomycin biosynthesis

- Acetyl-CoA + 3-Methyl-2-oxobutanoic acid + H2O_c => (2S)-2-Isopropylmalate + CoA_c in the cytosol. 2-isopropylmalate synthase, putative (EC 2.3.3.13), encoded by MAML-4 or IMS1 or MAM1 or IMS2.
Subsystem: Pyruvate metabolism; Valine, leucine and isoleucine biosynthesis

- L-Valine + 2-Oxoglutarate_c <=> 3-Methyl-2-oxobutanoic acid + L-Glutamate_c in the cytosol. branched-chain amino acid aminotransferase 1 / branched-chain amino acid transaminase 1 (BCAT1) (EC 2.6.1.6), no gene assigned.
Subsystem: Pantothenate and CoA biosynthesis; Valine, leucine and isoleucine biosynthesis; Valine, leucine and isoleucine degradation

- 5,10-Methylenetetrahydrofolate + NADPH + H+_c => 5-Methyltetrahydrofolate + NADP+ in the cytosol. methylenetetrahydrofolate reductase 2 (MTHFR2) (EC 1.5.1.20), encoded by MTHFR2 or MTHFR1.
Subsystem: Methane metabolism; One carbon pool by folate

- Citrate_x <=> cis-Aconitate + H2O_x in the peroxisome. aconitate hydratase, cytoplasmic, putative / citrate hydro-lyase/aconitase, putative (EC 4.2.1.4), no gene assigned.
- cis-Aconitate + H2O_x <=> Isocitrate_x in the peroxisome. aconitate hydratase, cytoplasmic, putative / citrate hydro-lyase/aconitase, putative (EC 4.2.1.3), encoded by ACO3 or ACO2 or ACO1.
Subsystem: Citrate cycle (TCA cycle); Glyoxylate and dicarboxylate metabolism; Reductive carboxylate cycle (CO2 fixation)

- (S)-3-Hydroxy-3-methylglutaryl-CoA <=> Acetyl-CoA + Acetoacetate in the cytosol. hydroxymethylglutaryl-CoA lyase, putative / 3-hydroxy-3-methylglutarate-CoA lyase, putative / HMG-CoA lyase, putative (EC 4.1.3.4), encoded by AT2G26800.
- (S)-3-Hydroxy-3-methylglutaryl-CoA + CoA_c <=> Acetyl-CoA + H2O_c + Acetoacetyl-CoA in the cytosol. hydroxymethylglutaryl-CoA synthase / HMG-CoA synthase / 3-hydroxy-3-methylglutaryl coenzyme A synthase (EC 2.3.3.10), encoded by HMGS.
Subsystem: Butanoate metabolism; Synthesis and degradation of ketone bodies; Valine, leucine and isoleucine degradation

- Acetoacetate + Fumarate <=> 4-Fumarylacetoacetate + H2O_c in the cytosol. fumarylacetoacetase, putative (EC 3.7.1.2), encoded by AT1G12050.
- Homogentisate + Oxygen_c => 4-Maleylacetoacetate in the cytosol. homogentisate 1,2-dioxygenase (EC 1.13.11.5), no gene assigned.
Subsystem: Styrene degradation; Tyrosine metabolism

- Prephenate => Phenylpyruvate + H2O_c + CO2_c in the cytosol. Prephenate hydro-lyase (decarboxylating) (EC 4.2.1.91), no gene assigned.
- Shikimate + NAD+ <=> 3-Dehydroshikimate + NADH + H+_c in the cytosol. shikimate:NAD+ 3-oxidoreductase (EC 1.1.1.282), no gene assigned.
Subsystem: Phenylalanine, tyrosine and tryptophan biosynthesis (phenylalanine)

- Carbamoyl phosphate + L-Aspartate_c => Orthophosphate_c + N-Carbamoyl-L-aspartate in the cytosol. aspartate carabmoyltransferase, chloroplast / aspartate transcarbamylase / ATCase (PYRB) (EC 2.1.3.2), encoded by PYRB.
Subsystem: Alanine and aspartate metabolism; Pyrimidine metabolism

- D-Ribulose 5-phosphate <=> D-Xylulose 5-phosphate in the cytosol. ribulose-phosphate 3-epimerase, cytosolic, putative / pentose-5-phosphate 3-epimerase, putative (EC 5.1.3.1), encoded by AT1G63290 or AT3G01850 or RPE.
- D-Ribulose 5-phosphate <=> D-Xylulose 5-phosphate in the plastid. ribulose-phosphate 3-epimerase, cytosolic, putative / pentose-5-phosphate 3-epimerase, putative (EC 5.1.3.1), encoded by AT1G63290 or AT3G01850 or RPE.
Subsystem: Carbon fixation; Pentose and glucuronate interconversions; Pentose phosphate pathway

- CTP_c + Phosphatidate => Pyrophosphate_c + CDP-diacylglycerol in the cytosol. phosphatidate cytidylyltransferase / CDP-diglyceride synthetase (CDS1) (EC 2.7.7.41), encoded by CDS1 or AT4G26770.
- CDP-diacylglycerol + myo-Inositol => CMP + 1-Phosphatidyl-D-myo-inositol in the cytosol. CDP-diacylglycerol--inositol 3-phosphatidyltransferase / phosphatidylinositol synthase (PIS1) (EC 2.7.8.11), encoded by PIS1 or PIS2.
Subsystem: Glycerophospholipid metabolism; Phosphatidylinositol signaling system

- S-Adenosylmethioninamine + Putrescine => 5'-Methylthioadenosine + Spermidine in the cytosol. spermidine synthase 1 (SPDSYN1) / putrescine aminopropyltransferase 1 (EC 2.5.1.16), encoded by SPDS1 or SPDS2.
Subsystem: Arginine and proline metabolism; Methionine metabolism; Urea cycle and metabolism of amino groups

- Phosphatidylserine => Phosphatidylethanolamine + CO2_c in the cytosol. phosphatidylserine decarboxylase (EC 4.1.1.65), encoded by PSD1.
Subsystem: Glycerophospholipid metabolism; Glycine, serine and threonine metabolism

- dUMP + 5,10-Methylenetetrahydrofolate <=> Dihydrofolate + dTMP in the cytosol. bifunctional dihydrofolate reductase-thymidylate synthase 1 / DHFR-TS (THY-1) (EC 1.5.1.3, 2.1.1.45, 1.5.1.3), encoded by THY-1.
Subsystem: One carbon pool by folate; Pyrimidine metabolism

- ATP_c + 1,2-Diacyl-sn-glycerol => ADP_c + Phosphatidate in the cytosol. diacylglycerol kinase (ATDGK1) (EC 2.7.1.107), encoded by DGK1 or DGK2.
Subsystem: Glycerolipid metabolism; Glycerophospholipid metabolism; Phosphatidylinositol signaling system

- trans-Cinnamate + Oxygen_c + NADPH + H+_c => 4-Coumarate + NADP+ + H2O_c in the cytosol. trans-cinnamate 4-monooxygenase / cinnamic acid 4-hydroxylase (C4H) (CA4H) / cytochrome P450 73 (CYP73) (CYP73A5) (EC 1.14.13.11), encoded by C4H.
Subsystem: Phenylalanine metabolism; Stilbene, coumarine and lignin biosynthesis

- Pectin + H2O_c => Methanol + Pectate in the cytosol. pectinesterase family protein (EC 3.1.1.11), encoded by AT1G11590 or PME2 or AT2G45220 or VGDH1 or AT3G43270 or AT5G04970 or AT5G19730 or AT5G49180.
Subsystem: Pentose and glucuronate interconversions; Starch and sucrose metabolism

- ATP_c + (R)-Pantoate + beta-Alanine => AMP_c + Pyrophosphate_c + Pantothenate in the cytosol. pantoate-beta-alanine ligase (EC 6.3.2.1), encoded by PANC.
Subsystem: Pantothenate and CoA biosynthesis; beta-Alanine metabolism

- Glutaryl-CoA + Acceptor => Crotonoyl-CoA + Reduced acceptor + CO2_c in the cytosol. short-chain acyl-CoA oxidase (EC 1.3.99.7), no gene assigned.
Subsystem: Lysine degradation; Tryptophan metabolism

- beta-D-Glucose 6-phosphate + NADP+ => D-Glucono-1,5-lactone 6-phosphate + NADPH + H+_c in the cytosol. glucose-6-phosphate 1-dehydrogenase, putative / G6PD, putative (EC 1.1.1.49), encoded by G6PD4 or G6PD3 or G6PD5 or G6PD2 or G6PD1 or G6PD6.
- beta-D-Glucose 6-phosphate + NADP+ => D-Glucono-1,5-lactone 6-phosphate + NADPH + H+_p in the plastid. glucose-6-phosphate 1-dehydrogenase, putative / G6PD, putative (EC 1.1.1.49), encoded by G6PD4 or G6PD3 or G6PD5 or G6PD2 or G6PD1 or G6PD6.
Subsystem: Glutathione metabolism; Pentose phosphate pathway

- alpha-D-Glucose 6-phosphate_p <=> beta-D-Glucose 6-phosphate in the plastid. glucose-6-phosphate isomerase, putative (EC 5.1.3.15), no gene assigned.
- alpha-D-Glucose 6-phosphate_c <=> beta-D-Glucose 6-phosphate in the cytosol. glucose-6-phosphate isomerase, cytosolic (GPI) (phosphoglucose isomerase) (PGI) (phosphohexose isomerase) (PHI) (sp|P34795) (EC 5.1.3.15), no gene assigned.
Subsystem: Glycolysis / Gluconeogenesis; Pentose phosphate pathway

- alpha-D-Glucose 6-phosphate_c <=> beta-D-Fructose 6-phosphate in the cytosol. glucose-6-phosphate isomerase, putative (EC 5.3.1.9), encoded by PGI1 or AT5G42740.
- alpha-D-Glucose 6-phosphate_p <=> beta-D-Fructose 6-phosphate in the plastid. glucose-6-phosphate isomerase, putative (EC 5.3.1.9), encoded by PGI1 or AT5G42740.
Subsystem: Glycolysis / Gluconeogenesis; Pentose phosphate pathway; Starch and sucrose metabolism

- ATP_c + L-Tyrosine + tRNA(Tyr)_c => AMP_c + Pyrophosphate_c + L-Tyrosyl-tRNA(Tyr)_c in the cytosol. tRNA synthetase class I (W and Y) family protein (EC 6.1.1.1), encoded by AT2G33840 or EMB2768.
- ATP_c + L-Phenylalanine + tRNA(Phe)_c => AMP_c + Pyrophosphate_c + L-Phenylalanyl-tRNA(Phe)_c in the cytosol. tRNA synthetase beta subunit family protein (EC 6.1.1.20), encoded by AT1G72550 or AT3G58140 or AT4G39280.
Subsystem: Aminoacyl-tRNA biosynthesis; Phenylalanine, tyrosine and tryptophan biosynthesis

- Crotonoyl-CoA + H2O_x <=> (S)-3-Hydroxybutanoyl-CoA in the peroxisome. enoyl-CoA hydratase/isomerase family protein (EC 4.2.1.17), encoded by MFP2 or ECHIA or AT4G16800 or AIM1.
Subsystem: Butanoate metabolism; Fatty acid metabolism; Lysine degradation; Tryptophan metabolism

- 3-Dehydroquinate <=> 3-Dehydroshikimate + H2O_c in the cytosol. enolase, putative (EC 4.2.1.10, 4.2.1.11), encoded by ENO1 or LOS2 or MEE32.
Subsystem: Phenylalanine, tyrosine and tryptophan biosynthesis Phenylalanine, tyrosine and tryptophan biosynthesis (phenylalanine)

- ATP_c + L-Arginine + tRNA(Arg)_c <=> AMP_c + Pyrophosphate_c + L-Arginyl-tRNA(Arg)_c in the cytosol. arginyl-tRNA synthetase, putative / arginine--tRNA ligase, putative (EC 6.1.1.19), no gene assigned.
- ATP_c + L-Proline + tRNA(Pro)_c => AMP_c + Pyrophosphate_c + L-Prolyl-tRNA(Pro)_c in the cytosol. tRNA synthetase class II (G, H, P and S) family protein (EC 6.1.1.15), encoded by OVA6.
Subsystem: Aminoacyl-tRNA biosynthesis; Arginine and proline metabolism

- ATP_c + L-Cysteine + tRNA(Cys)_c => AMP_c + Pyrophosphate_c + L-Cysteinyl-tRNA(Cys)_c in the cytosol. tRNA synthetase class I (C) family protein (EC 6.1.1.16), encoded by SYCO ARATH or AT3G56300 or AT5G38830.
Subsystem: Aminoacyl-tRNA biosynthesis; Cysteine metabolism

- ATP_c + L-Glutamine_c + tRNA(Gln)_c => AMP_c + Pyrophosphate_c + Glutaminyl-tRNA(Gln)_c in the cytosol. glutamine-tRNA ligase, putative / glutaminyl-tRNA synthetase, putative / GlnRS, putative (EC 6.1.1.18), encoded by OVA9.
Subsystem: Aminoacyl-tRNA biosynthesis; Glutamate metabolism

- ATP_c + L-Histidine + tRNA(His)_c => AMP_c + Pyrophosphate_c + L-Histidyl-tRNA(His)_c in the cytosol. histidyl-tRNA synthetase, putative / histidine--tRNA ligase, putative (EC 6.1.1.21), encoded by AT3G02760 or HRS1.
Subsystem: Aminoacyl-tRNA biosynthesis; Histidine metabolism

- ATP_c + L-Lysine + tRNA(Lys)_c => AMP_c + Pyrophosphate_c + L-Lysyl-tRNA(Lys)_c in the cytosol. lysyl-tRNA synthetase, putative / lysine--tRNA ligase, putative (EC 6.1.1.6), encoded by ATKRS-1 or OVA5.
Subsystem: Aminoacyl-tRNA biosynthesis; Lysine biosynthesis

- ATP_c + L-Methionine + tRNA(Met)_c => AMP_c + Pyrophosphate_c + L-Methionyl-tRNA(Met)_c in the cytosol. methionyl-tRNA synthetase / methionine--tRNA ligase / MetRS (cpMetRS) (EC 6.1.1.10), encoded by OVA1 or AT4G13780.
Subsystem: Aminoacyl-tRNA biosynthesis; Methionine metabolism

- ATP_c + L-Tryptophan + tRNA(Trp)_c => AMP_c + Pyrophosphate_c + L-Tryptophanyl-tRNA(Trp)_c in the cytosol. tRNA synthetase class I (W and Y) family protein (EC 6.1.1.2), encoded by AT3G04600.
Subsystem: Aminoacyl-tRNA biosynthesis; Tryptophan metabolism

- Tryptamine + Secologanin => 3-alpha(S)-Strictosidine + H2O_c in the cytosol. strictosidine synthase family protein (EC 4.3.3.2), encoded by AT1G74010 or SS2.
- Polyneuridine aldehyde + H2O_c => 16-Epivellosimine + CO2_c + Methanol in the cytosol. hydrolase, alpha/beta fold family protein (EC 3.1.1.78), encoded by ACL or MES3 or MES9 or MES5.
Subsystem: Indole and ipecac alkaloid biosynthesis

- Tryptamine + Secologanin => 3-alpha(S)-Strictosidine + H2O_c in the cytosol. strictosidine synthase family protein (EC 4.3.3.2), encoded by AT1G74010 or SS2.
Subsystem: Indole and ipecac alkaloid biosynthesis; Terpenoid biosynthesis

- L-Methionyl-tRNA(Met)_c + 10-Formyltetrahydrofolate => Tetrahydrofolate + N-Formylmethionyl-tRNA in the cytosol. formyltransferase, putative (EC 2.1.2.9), encoded by pde194.
Subsystem: Aminoacyl-tRNA biosynthesis; Methionine metabolism; One carbon pool by folate

- 2-Hydroxymuconate => (Z)-5-Oxohex-2-enedioate in the cytosol. enoyl-CoA hydratase/isomerase family (EC 5.3.2.-), no gene assigned.
- (Z)-5-Oxohex-2-enedioate + H2O_c => 4-Hydroxy-2-oxopentanoate + CO2_c in the cytosol. 2,3-biphosphoglycerate-independent phosphoglycerate mutase family protein / phosphoglyceromutase family protein (EC 4.1.1.-), encoded by AT4G09520.
Subsystem: Benzoate degradation via hydroxylation; Fluorene degradation

- Tetrahydrofolate + S-Aminomethyldihydrolipoylprotein <=> 5,10-Methylenetetrahydrofolate + NH3_c + Dihydrolipoylprotein in the cytosol. aminomethyltransferase, putative (EC 2.1.2.10), encoded by AT1G11860.
Subsystem: Glycine, serine and threonine metabolism; One carbon pool by folate

- beta-D-Fructose 1,6-bisphosphate + H2O_c => beta-D-Fructose 6-phosphate + Orthophosphate_c in the cytosol. fructose-1,6-bisphosphatase, putative / D-fructose-1,6-bisphosphate 1-phosphohydrolase, putative / FBPase, putative (EC 3.1.3.11), encoded by FBP or HCEF1.
- beta-D-Fructose 1,6-bisphosphate + H2O_p => beta-D-Fructose 6-phosphate + Orthophosphate_p in the plastid. fructose-1,6-bisphosphatase, putative / D-fructose-1,6-bisphosphate 1-phosphohydrolase, putative / FBPase, putative (EC 3.1.3.11), encoded by FBP or HCEF1.
Subsystem: Fructose and mannose metabolism; Glycolysis / Gluconeogenesis; Pentose phosphate pathway

- 1-Phenylethanol => Acetophenone + 2 e- + 2 H+_c in the cytosol. ketose-bisphosphate aldolase class-II family protein (EC 1.1.-.-), encoded by AT1G18270 or AT3G03330 or IBR1.
- Benzoyl acetyl-CoA + CoA_c => S-Benzoate coenzyme A + Acetyl-CoA in the cytosol. branched chain alpha-keto acid dehydrogenase E2 subunit (din3) (EC 2.3.1.16), encoded by PKT4 or PKT3 or KAT5.
Subsystem: Ethylbenzene degradation

- trans,trans-Farnesyl diphosphate + Isopentenyl diphosphate <=> trans,trans,cis-Geranylgeranyl diphosphate + Pyrophosphate_c in the cytosol. dehydrodolichyl diphosphate synthase / DEDOL-PP synthase (DPS) (EC 2.5.1.-, 2.5.1.31), encoded by SPS2 or ABC4 or SPS1 or CPT or COS1 or COX10 or cPT4.
Subsystem: N-Glycan biosynthesis; Terpenoid biosynthesis

- tRNA(Glu)_c + L-Glutamate_c + ATP_c => L-Glutamyl-tRNA(Glu)_c + Pyrophosphate_c + AMP_c in the cytosol. glutamate-tRNA ligase (glutamyl-tRNA synthetase) (GluRS), putative (EC 6.1.1.24), no gene assigned.
Subsystem: Aminoacyl-tRNA biosynthesis; Glutamate metabolism; Porphyrin and chlorophyll metabolism

- cis-4-(1'-Hydroxynaphth-2'-yl)-2-oxobut-3-enoate + H2O_c => 1-Hydroxy-2-naphthaldehyde + Pyruvate_c in the cytosol. threonine aldolase family protein (EC 4.1.2.-), encoded by THA2 or HPL1.
- 1-Phenanthrol + CH3-R => 1-Methoxyphenanthrene + R in the cytosol. protein arginine N-methyltransferase family protein (EC 2.1.1.-), encoded by AT1G50000 or PRMT1A or DIM1A or AT3G13180 or PRMT6 or AT3G27180 or PRMT7 or PRMT11 or AT5G57300 or DIM1B.
Subsystem: Nitrobenzene degradation

- UDP-glucose + HSO3- => UDP-6-sulfoquinovose + H2O_c in the cytosol. UDP-sulfoquinovose synthase / sulfite:UDP-glucose sulfotransferase / sulfolipid biosynthesis protein (SQD1) (EC 3.13.1.1), encoded by SQD1.
Subsystem: Glycerolipid metabolism; Nucleotide sugars metabolism

- GM1 + H2O_c => GM2 + Galactose in the cytosol. glycosyl hydrolase family 35 protein (EC 3.2.1.23), encoded by BGAL2 or AT3G54440.
- GM2 + H2O_c => GM3 + N-Acetyl-D-galactosamine in the cytosol. glycosyl hydrolase family 20 protein (EC 3.2.1.52), encoded by HEXO2 or HEXO1.
Subsystem: Glycosphingolipid biosynthesis - ganglioseries

- GDP-L-fucose + Lc4Cer <=> GDP + IV2Fuc-Lc4Cer in the cytosol. galactoside 2-alpha-L-fucosyltransferase / xyloglucan alpha-(1,2)-fucosyltransferase (FUT1) (FT1) (EC 2.4.1.69), encoded by FT1.
- GDP-L-fucose + G00038 => GDP + Type IB glycolipid in the cytosol. galactoside 2-alpha-L-fucosyltransferase / xyloglucan alpha-(1,2)-fucosyltransferase (FUT1) (FT1) (EC 2.4.1.69), encoded by FT1.
Subsystem: Glycosphingolipid biosynthesis - lactoseries

- N-Cyclohexylformamide + H2O_c => Cyclohexylamine + Formate in the cytosol. IAA-amino acid hydrolase 1 (ILR1) (EC 3.5.1.-), encoded by ILR1 or ATCES1 or ILL1.
- 5-Carboxy-2-pentenoyl-CoA + H2O_c => (3S)-3-Hydroxyadipyl-CoA in the cytosol. enoyl-CoA hydratase/isomerase family protein (EC 4.2.1.17), encoded by MFP2 or ECHIA or AT4G16800 or AIM1.
Subsystem: Caprolactam degradation

- ATP_c + beta-D-Fructose 6-phosphate => ADP_c + beta-D-Fructose 1,6-bisphosphate in the cytosol. ATP:D-fructose-6-phosphate 1-phosphotransferase (EC 2.7.1.11), encoded by PFK5 or PFK3 or PFK1 or PFK6 or PFK7 or PFK4.
- ATP_p + beta-D-Fructose 6-phosphate => ADP_p + beta-D-Fructose 1,6-bisphosphate in the plastid. ATP:D-fructose-6-phosphate 1-phosphotransferase (EC 2.7.1.11), encoded by PFK5 or PFK3 or PFK1 or PFK6 or PFK7 or PFK4.
Subsystem: Glycolysis

- alpha-D-Glucose 6-phosphate_c + H2O_c => alpha-D-Glucose_c + Orthophosphate_c in the cytosol. alpha-D-Glucose 6-phosphate phosphohydrolase (EC 3.1.3.9), no gene assigned.
- alpha-D-Glucose 6-phosphate_p + H2O_p => alpha-D-Glucose_p + Orthophosphate_p in the plastid. alpha-D-Glucose 6-phosphate phosphohydrolase (EC 3.1.3.9), no gene assigned.
Subsystem: Gluconeogenesis

- Pyrophosphate_c + H2O_c => 2 Orthophosphate_c in the cytosol. Pyrophosphate phosphohydrolase (EC 3.6.1.1), encoded by PPa1 or AVP1 or PPa2 or PPa3 or PPa4 or PPa5.
Subsystem: Pyrophosphate hydrolysis

- L-Serine_c + L-Homocysteine => L-Cystathionine + H2O_c in the cytosol. cystathionine beta-synthase (EC 4.2.1.22), no gene assigned.
Subsystem: Glycine, serine and threonine metabolism; Methionine metabolism

- (2S)-2-Isopropylmalate <=> 2-Isopropylmaleate + H2O_c in the cytosol. 2-Isopropylmalate hydro-lyase (EC 4.2.1.33), encoded by AT2G43090.
- (2R,3S)-3-Isopropylmalate <=> 2-Isopropylmaleate + H2O_c in the cytosol. 3-Isopropylmalate hydro-lyase (EC 4.2.1.33), encoded by AT2G43090 or IIL1.
Subsystem: Valine, leucine and isoleucine biosynthesis (""""leucine"""")

- (2S)-2-Isopropyl-3-oxosuccinate => 4-Methyl-2-oxopentanoate + CO2_c in the cytosol. non enzymatic reaction (spontaneous), no gene assigned.
Subsystem: Valine, leucine and isoleucine biosynthesis (""""leucine)

- 5-Methyltetrahydrofolate + L-Homocysteine => Tetrahydrofolate + L-Methionine in the cytosol. 5-Methyltetrahydrofolate:L-homocysteine S-methyltransferase (EC 2.1.1.13), encoded by NF.
Subsystem: Methionine metabolism; One carbon pool by folate

- L-Cysteine + NH3_c + 2-Oxobutanoate => L-Cystathionine + H2O_c in the cytosol. L-Cystathionine Lysteine-lyase (deaminating) (EC 4.4.1.1), no gene assigned.
Subsystem: Glycine, serine and threonine metabolism; Methionine metabolism; Nitrogen metabolism

- ATP_c + Carbamate => ADP_c + Carbamoyl phosphate in the cytosol. ATP:carbamate phosphotransferase (EC 2.7.2.2), no gene assigned.
Subsystem: Nitrogen metabolism (precursor for arginine)

- 2 ATP_c + NH3_c + CO2_c + H2O_c <=> 2 ADP_c + Orthophosphate_c + Carbamoyl phosphate in the cytosol. Carbon-dioxide:ammonia ligase (EC 6.3.4.16), encoded by CARB.
- 2 ATP_p + NH3_p + CO2_p + H2O_p => 2 ADP_p + Orthophosphate_p + Carbamoyl phosphate in the plastid. Carbon-dioxide:ammonia ligase (EC 6.3.4.16), encoded by CARB. Closed in the default model.
Subsystem: Urea cycle and metabolism of amino groups; Glutamate metabolism; Arginine and proline metabolism; Nitrogen metabolism

- L-Glutamate 5-semialdehyde <=> (S)-1-Pyrroline-5-carboxylate in the cytosol. non enzymatic reaction, encoded by NF.
- 2 Monodehydroascorbate_c <=> Ascorbate_c + L-Dehydroascorbate_c in the cytosol. non enzymatic reaction, no gene assigned.
Subsystem: Non enzymatic reaction

- L-Glutamate 5-semialdehyde <=> (S)-1-Pyrroline-5-carboxylate in the cytosol. non enzymatic reaction, encoded by NF.
Subsystem: Non enzymatic reaction; Arginine and proline metabolism

- Prephenate + NAD+ => 3-(4-Hydroxyphenyl)pyruvate + CO2_c + NADH + H+_c in the cytosol. Prephenate:NAD+ oxidoreductase(decarboxylating) (EC 1.3.1.43), no gene assigned.
Subsystem: Phenylalanine, tyrosine and tryptophan biosynthesis (triptophan)

- N-(5-Phospho-D-ribosyl)anthranilate => 1-(2-Carboxyphenylamino)-1'-deoxy-D-ribulose 5'-phosphate in the cytosol. N-(5-Phospho-beta-D-ribosyl)anthranilate ketol-isomerase (EC 5.3.1.24), encoded by PAI1 or PAI3 or PAI2.
Subsystem: Phenylalanine, tyrosine and tryptophan biosynthesis (tyrosine)

- 10-Formyltetrahydrofolate + 1-(5'-Phosphoribosyl)-5-amino-4-imidazolecarboxamide => Tetrahydrofolate + 1-(5'-Phosphoribosyl)-5-formamido-4-imidazolecarboxamide in the cytosol. 10-Formyltetrahydrofolate:5'-phosphoribosyl-5-amino-4-imidazolecarboxamide formyltransferase (EC 2.1.2.3), encoded by AT2G35040.
Subsystem: One carbon pool by folate (histidine)

- 10-Formyltetrahydrofolate + 1-(5'-Phosphoribosyl)-5-amino-4-imidazolecarboxamide => Tetrahydrofolate + 1-(5'-Phosphoribosyl)-5-formamido-4-imidazolecarboxamide in the cytosol. 10-Formyltetrahydrofolate:5'-phosphoribosyl-5-amino-4-imidazolecarboxamide formyltransferase (EC 2.1.2.3), encoded by AT2G35040.
Subsystem: Purine metabolism; One carbon pool by folate (histidine)

- IMP + H2O_c <=> 1-(5'-Phosphoribosyl)-5-formamido-4-imidazolecarboxamide in the cytosol. IMP 1,2-hydrolase (decyclizing) (EC 3.5.4.10), encoded by AT2G35040.
Subsystem: Purine metabolism (histidine)

- p-Coumaroyl-CoA + NADPH => 4-Hydroxycinnamyl aldehyde + CoA_c + NADP+ in the cytosol. 4-Hydroxycinnamyl aldehyde:NADP+ oxidoreductase (CoA-cinnamoylating) (EC 1.2.1.44), encoded by CCR1 or CCR2.
Subsystem: 4comaryl alcohol))

- p-Coumaroyl-CoA + NADPH => 4-Hydroxycinnamyl aldehyde + CoA_c + NADP+ in the cytosol. 4-Hydroxycinnamyl aldehyde:NADP+ oxidoreductase (CoA-cinnamoylating) (EC 1.2.1.44), encoded by CCR1 or CCR2.
Subsystem: Coumarine and phenylpropanoid biosynthesis (Lignin subunit; 4comaryl alcohol))

- Ferulate + NADPH + H+_c + Oxygen_c => 5-Hydroxyferulate + NADP+ + H2O_c in the cytosol. ferulate-5-hydroxylase (EC 1.14.-.-, 1.14.13.-), encoded by CYP98A8 or CYP98A9 or CYP98A3 or AT3G24200 or DWF4 or BETA-OHASE 1 or FAH1 or CYP84A4 or BETA-OHASE 2.
Subsystem: Sinapyl alcohol)) Phenylpropanoid biosynthesis

- Ferulate + NADPH + H+_c + Oxygen_c => 5-Hydroxyferulate + NADP+ + H2O_c in the cytosol. ferulate-5-hydroxylase (EC 1.14.-.-, 1.14.13.-), encoded by CYP98A8 or CYP98A9 or CYP98A3 or AT3G24200 or DWF4 or BETA-OHASE 1 or FAH1 or CYP84A4 or BETA-OHASE 2.
Subsystem: Coumarine and phenylpropanoid biosynthesis (Lignin subunit; Sinapyl alcohol)) Phenylpropanoid biosynthesis; pathway not found

- S-Adenosyl-L-methionine + 5-Hydroxyferulate => S-Adenosyl-L-homocysteine + Sinapate in the cytosol. S-Adenosyl-L-methionine:3,4-dihydroxy-trans-cinnamate 3-O-methyltransferase (EC 2.1.1.68), no gene assigned.
- Sinapoyl-CoA + NADPH => Sinapoyl aldehyde + CoA_c + NADP+ in the cytosol. 2-Aminomuconate aminohydrolase (EC 1.2.1.44), encoded by CCR1 or CCR2.
Subsystem: Sinapyl alcohol))

- S-Adenosyl-L-methionine + 5-Hydroxyferulate => S-Adenosyl-L-homocysteine + Sinapate in the cytosol. S-Adenosyl-L-methionine:3,4-dihydroxy-trans-cinnamate 3-O-methyltransferase (EC 2.1.1.68), no gene assigned.
- Sinapoyl-CoA + NADPH => Sinapoyl aldehyde + CoA_c + NADP+ in the cytosol. 2-Aminomuconate aminohydrolase (EC 1.2.1.44), encoded by CCR1 or CCR2.
Subsystem: Coumarine and phenylpropanoid biosynthesis (Lignin subunit; Sinapyl alcohol))

- 8 hv_p + 2 H2O_p + 3 ADP_p + 3 Orthophosphate_p + 2 NADP+ => Oxygen_p + 3 ATP_p + 2 H+_p + 2 NADPH in the plastid. REner01_p, no gene assigned.
Subsystem: ATP and NADPH generate from light (overall reaction in chloroplast)

- Enzyme N6-(dihydrolipoyl)lysine + NAD+ <=> Enzyme N6-(lipoyl)lysine + NADH + H+_m in the mitochondrion. enzyme N6-(dihydrolipoyl)lysine:NAD+ oxidoreductase; dihydrolipoyl dehydrogenase (EC 1.8.1.4), encoded by mtLPD1 or LPD1 or mtLPD2 or AT4G16155.
Subsystem: TCA cycle

- Glucose <=> alpha-D-Glucose_c in the cytosol. RN03_c, no gene assigned.
- Glucose <=> alpha-D-Glucose_p in the plastid. RN03_p, no gene assigned.
Subsystem: Glucose isomeres

- 2 H2O2_x => Oxygen_x + 2 H2O_x in the peroxisome. CAT3 (EC 1.11.1.6), encoded by CAT3 or CAT1 or CAT2.
Subsystem: Catalase/peroxidase

- 2.4 Orthophosphate_m + 2.4 ADP_m + NADH + H+_m + 0.5 Oxygen_m => H2O_m + NAD+ + 2.4 ATP_m in the mitochondrion. RN04_m, no gene assigned.
- 1.5 Orthophosphate_m + 1.5 ADP_m + FADH2 + 0.5 Oxygen_m => H2O_m + FAD + 1.5 ATP_m in the mitochondrion. RN05_m, no gene assigned.
Subsystem: Oxidative phosphorilation (overall in mitochondria)

- Glycine_x + 2-Oxoglutarate_x <=> Glyoxylate + L-Glutamate_x in the peroxisome. alanine transaminase (EC 2.6.1.4), no gene assigned.
Subsystem: Glycine, serine and threonine metabolism, photorespiration

- D-Glycerate_x + NAD+_x <=> Hydroxypyruvate + NADH_x + H+_x in the peroxisome. hydroxypyruvate reductase (EC 1.1.1.26, 1.1.1.81), no gene assigned.
Subsystem: Glyoxylate and dicarboxylate metabolism, photorespiration

- D-Glycerate_x + NAD+_x <=> Hydroxypyruvate + NADH_x + H+_x in the peroxisome. hydroxypyruvate reductase (EC 1.1.1.26, 1.1.1.81), no gene assigned.
Subsystem: Glycine, serine and threonine metabolism; Glyoxylate and dicarboxylate metabolism, photorespiration

- 2 Monodehydroascorbate_c <=> Ascorbate_c + L-Dehydroascorbate_c in the cytosol. non enzymatic reaction, no gene assigned.
Subsystem: Ascorbate and alderate metabolism

- 2 Monodehydroascorbate_c <=> Ascorbate_c + L-Dehydroascorbate_c in the cytosol. non enzymatic reaction, no gene assigned.
Subsystem: Non enzymatic reaction; Ascorbate and alderate metabolism

- ATP_p + D-Glycerate_p <=> ADP_p + 3-Phospho-D-glycerate_p in the plastid. glycerate kinase (EC 2.7.1.31), no gene assigned.
Subsystem: Photorespiration; Glycine, serine and threonine metabolism; Glycerolipid metabolism; Glyoxylate and dicarboxylate metabolism

- L-Glutamine_p + 2-Oxoglutarate_p + NADH + H+_p => 2 L-Glutamate_p + NAD+ in the plastid. glutamate synthase, NADH-dependent glutamate synthase, located in plastid (EC 1.4.1.14), encoded by GLT1. Closed in the default model.
Subsystem: Glutamate metabolism;  Nitrogen metabolism

- Reduced ferredoxin + NADP+ <=> Oxidized ferredoxin + NADPH + H+_p in the plastid. Ferredoxin:NADP+ oxidoreductase (EC 1.18.1.2), encoded by FNR2 or RFNR2 or RFNR1 or AT4G32360 or FNR1.
- Reduced ferredoxin + NAD+ => Oxidized ferredoxin + NADH + H+_p in the plastid. Ferredoxin:NAD oxidoreductase (EC 1.18.1.3), no gene assigned. Closed in the default model.
Subsystem: Ferredoxin transhydrogenase

- 2-Acyl-1-alkyl-sn-glycero-3-phosphate + H2O_c => 1-Alkyl-2-acylglycerol + Orthophosphate_c in the cytosol. 1-Alkyl-2-acyl-sn-glycero-3-phosphate phosphohydrolase (EC 3.1.3.4), no gene assigned.
Subsystem: Ether lipid metabolism

- ATP_c + Choline <=> ADP_c + Choline phosphate in the cytosol. ATP:choline phosphotransferase (EC 2.7.1.32), no gene assigned.
Subsystem: Glycine, serine and threonine metabolism; Glycerophospholipid metabolism

- N6-(L-1,3-Dicarboxypropyl)-L-lysine + NAD+ + H2O_c <=> L-Lysine + 2-Oxoglutarate_c + NADH + H+_c in the cytosol. LKR (SACCHAROPINE DEHYDROGENASE) (EC 1.5.1.7, 1.5.1.8, 1.5.1.9), encoded by AT4G33150.
- N6-(L-1,3-Dicarboxypropyl)-L-lysine + NADP+ + H2O_c <=> L-Lysine + 2-Oxoglutarate_c + NADPH + H+_c in the cytosol. LKR (SACCHAROPINE DEHYDROGENASE) (EC 1.5.1.7, 1.5.1.8, 1.5.1.9), encoded by AT4G33150.
Subsystem: Lysine biosynthesis; Lysine degradation

- myo-Inositol + Oxygen_c => D-Glucuronate + H2O_c in the cytosol. MIOX1 (MYO-INISITOL OXYGENASE), oxidoreductase (EC 1.13.99.1), encoded by MIOX1 or MIOX2 or MIOX4 or MIOX5.
Subsystem: Ascorbate and aldarate metabolism; Inositol phosphate metabolism

- NAD+ + H2O_c => AMP_c + Nicotinamide D-ribonucleotide in the cytosol. NAD+ phosphohydrolase (EC 3.1.4.1, 3.6.1.9), no gene assigned.
Subsystem: Nicotinate and nicotinamide metabolism; Pantothenate and CoA biosynthesis; Riboflavin metabolism; Starch and sucrose metabolism; Purine metabolism

- UDP + H2O_c => UMP + Orthophosphate_c in the cytosol. nucleoside-diphosphatase (EC 3.6.1.6), no gene assigned.
Subsystem: Pyrimidine metabolism; Purine metabolism

- 4-Hydroxycinnamyl aldehyde + NADPH + H+_c => 4-Coumaryl alcohol_c + NADP+ in the cytosol. CAD4 (CINNAMYL ALCOHOL DEHYDROGENASE 4); cinnamyl-alcohol dehydrogenase (EC 1.1.1.195), encoded by ATCAD4 or CAD5.
Subsystem: Phenylpropanoid biosynthesis; pathway not found

- 3,5-Dibromo-4-hydroxybenzonitrile + 2 NADPH + 2 H+_c + Oxygen_c => 2,6-Dibromohydroquinone + 2 NADP+ + Hydrogen cyanide + H2O_c in the cytosol. SQP2 (Squalene monooxygenase 2); oxidoreductase (EC 1.14.13.50), encoded by SQP2.
Subsystem: 1,4-Dichlorobenzene degradation

- Pelargonidin 3-O-glucoside + UDP-glucose => Pelargonin + UDP in the cytosol. UDP-glucoronosyl/UDP-glucosyl transferase family protein  [SP:sp:UGAGT_ARATH], encoded by AT4G14090.
- Delphinidin 3-O-glucoside + UDP-glucose => Delphin + UDP in the cytosol. UDP-glucoronosyl/UDP-glucosyl transferase family protein  [SP:sp:UGAGT_ARATH], encoded by AT4G14090.
Subsystem: Anthocyanin biosynthesis